kegg_model (ArnaudBelcour/kegg2bipartitegraph): Cobalamin biosynthesis, aerobic, uroporphyrinogen III => precorrin 2 => cobyrinate a,c-diamide
Organism: an organism or community that the file does not name
11 reactions and 20 genes.

- Precorrin 6Y + NADP+ -> Precorrin 6X + NADPH + H+ in the cytosol. precorrin-6Y:NADP+ oxidoreductase, encoded by K05895.
- Precorrin 6X + Acetate + S-Adenosyl-L-homocysteine -> Precorrin 5 + S-Adenosyl-L-methionine + H2O in the cytosol. Precorrin 5 <=> Precorrin 6X (EC 2.1.1.152), encoded by K02228.
- 2 S-Adenosyl-L-methionine + Uroporphyrinogen III -> 2 S-Adenosyl-L-homocysteine + Precorrin 2 in the cytosol. S-adenosyl-L-methionine:uroporphyrinogen-III C-methyltransferase, encoded by K00589 or K02302 or K02303 or K02496 or K13542 or K13543.
- S-Adenosyl-L-methionine + Precorrin 2 -> S-Adenosyl-L-homocysteine + Precorrin 3A + H+ in the cytosol. S-adenosyl-L-methionine:precorrin-4 C20-methyltransferase, encoded by K03394 or K13540.
- Precorrin 3A + Oxygen + NADH + H+ -> Precorrin 3B + NAD+ + H2O in the cytosol. precorrin-3A,NADH:oxygen oxidoreductase (20-hydroxylating), encoded by K02229.
- S-Adenosyl-L-methionine + Precorrin 3B -> S-Adenosyl-L-homocysteine + Precorrin 4 in the cytosol. S-adenosyl-L-methionine:precorrin-3B C17-methyltransferase, encoded by K05934 or K13540 or K13541.
- S-Adenosyl-L-methionine + Precorrin 4 -> S-Adenosyl-L-homocysteine + Precorrin 5 in the cytosol. S-adenosyl-L-methionine:precorrin-4 C11 methyltransferase, encoded by K05936.
- 2 S-Adenosyl-L-methionine + Precorrin 6Y -> 2 S-Adenosyl-L-homocysteine + Precorrin 8X + CO2 in the cytosol. S-adenosyl-L-methionine:1-precorrin-6Y C5,15-methyltransferase (C-12-decarboxylating), encoded by K00595.
- Precorrin 8X -> Hydrogenobyrinate in the cytosol. precorrin 8X 11,12-methylmutase, encoded by K06042.
- Hydrogenobyrinate + 2 L-Glutamine + 2 ATP + 2 H2O -> Hydrogenobyrinate a,c diamide + 2 Orthophosphate + 2 L-Glutamate + 2 ADP in the cytosol. Hydrogenobyrinate  <=> Hydrogenobyrinate a,c diamide, encoded by K02224.
- Hydrogenobyrinate a,c diamide + Cobalt ion + ATP + H2O -> Cob(II)yrinate a,c diamide + Orthophosphate + ADP + H+ in the cytosol. hydrogenobyrinic-acid-a,c-diamide:cobalt cobalt-ligase (ADP-forming), encoded by K02230 or K09882 or K09883.